Generated by homology with MetaCyc database (JunGeng/Microbiota-D3): L-methionine biosynthesis I
Organism: Parabacteroides distasonis ATCC 8503
3 reactions and 3 genes.

1. homoserine O-succinyltransferase (HOMSUCTRAN-RXN), EC 2.3.1.46
   L-homoserine + succinyl-CoA -> CoA + O-succinyl-L-homoserine  (system)
   Genes: metA

2. cob(I)alamin-dependent methionine synthase (HOMOCYSMETB12-RXN), EC 2.1.1.13
   5-METHYL-THF-GLU-N + L-homocysteine -> L-methionine + H4PteGlun  (system)
   Genes: WP_008780887.1

3. 2-iminopropanoate deaminase (RXN-15127), EC 3.5.99.10
   2-iminopropanoate + H2O -> ammonium + pyruvate  (system)
   Genes: FQN59_RS00625